Ubiquinone and other terpenoid-quinone biosynthesis in Streptococcus agalactiae MRI Z1 012
Subsystem of AGORA2 Streptococcus agalactiae MRI Z1 012, a genome-scale metabolic model of Streptococcus agalactiae MRI Z1 012, version 2.01. It holds 18 reactions and 1 gene.

1. Chorismate pyruvate lyase (CHRPL), EC 4.1.3.40
   chorismate => 4-hydroxybenzoate + Pyruvate  (cytosol)
   MetaNetX MNXR1161

2. Hydroxybenzoate octaprenyltransferase (HBZOPT), EC 2.5.1.39
   4-hydroxybenzoate + all-trans-Octaprenyl diphosphate => 3-Octaprenyl-4-hydroxybenzoate + Diphosphate  (cytosol)
   MetaNetX MNXR55621

3. Octaprenyl-hydroxybenzoate decarboxylase (OPHBDC), EC 4.1.1.-
   3-Octaprenyl-4-hydroxybenzoate + H+ => 2-Octaprenylphenol + CO2  (cytosol)
   MetaNetX MNXR3978

4. 2-Octaprenylphenol hydroxylase (anaerobic) (OPHHX3)
   2-Octaprenylphenol + 2 ATP + 3 H2O + NAD+ => 2-Octaprenyl-6-hydroxyphenol + 2 ADP + 3 H+ + NADH + 2 phosphate  (cytosol)
   MetaNetX MNXR3981

5. 2-octaprenyl-6-hydroxyphenol methylase (OHPHM), EC 2.1.1.222, 2.1.1.64
   2-Octaprenyl-6-hydroxyphenol + S-Adenosyl-L-methionine => 2-Octaprenyl-6-methoxyphenol + S-Adenosyl-L-homocysteine + H+  (cytosol)
   MetaNetX MNXR3953

6. 2-octaprenyl-6-methoxyphenol hydroxylase (anaerobic) (OMPHHX3), EC 1.14.13.-
   2-Octaprenyl-6-methoxyphenol + 2 ATP + 3 H2O + NAD+ => 2-Octaprenyl-6-methoxy-1,4-benzoquinol + 2 ADP + 3 H+ + NADH + 2 phosphate  (cytosol)

7. 2-Octaprenyl-6-methoxy-benzoquinol methylase (OMBZLM), EC 2.1.1.201
   2-Octaprenyl-6-methoxy-1,4-benzoquinol + S-Adenosyl-L-methionine => 2-Octaprenyl-3-methyl-6-methoxy- 1,4-benzoquinol + S-Adenosyl-L-homocysteine + H+  (cytosol)
   MetaNetX MNXR69584

8. 2-Octaprenyl-3-methyl-6-methoxy-1,4-benzoquinol hydroxylase (anaerobic) (OMMBLHX3), EC 1.14.13.-
   2-Octaprenyl-3-methyl-6-methoxy- 1,4-benzoquinol + 2 ATP + 3 H2O + NAD+ => 2-Octaprenyl-3-methyl-5-hydroxy-6-methoxy-1,4-benzoquinol + 2 ADP + 3 H+ + NADH + 2 phosphate  (cytosol)
   MetaNetX MNXR69587

9. 3-Dimethylubiquinonol 3-methyltransferase (DMQMT), EC 2.1.1.64
   2-Octaprenyl-3-methyl-5-hydroxy-6-methoxy-1,4-benzoquinol + S-Adenosyl-L-methionine => S-Adenosyl-L-homocysteine + H+ + Ubiquinol-8  (cytosol)
   MetaNetX MNXR1632

10. S-adenosylmethione:2-demthylmenaquinone methyltransferase (menaquinone 7), reversed (AMMQT7rev), EC 2.1.1.163
   S-Adenosyl-L-homocysteine + H+ + Menaquinone 7 => 2-Demethylmenaquinone 7 + S-Adenosyl-L-methionine  (cytosol)
   MetaNetX MNXR81103

11. 1,4-dihydroxy-2-naphthoate polyprenyltransferase (DHNAOT7), EC 2.5.1.74
   2-Demethylmenaquinone 7 + CO2 + NADH + Diphosphate => 1,4-Dihydroxy-2-naphthoate + all-trans-Heptaprenyl diphosphate + NAD+  (cytosol)
   MetaNetX MNXR79883

12. 1,4-dihydroxy-2-naphthoate octaprenyltransferase (DHNAOT)
   1,4-Dihydroxy-2-naphthoate + all-trans-Octaprenyl diphosphate => 2-Demethylmenaquinone 8 + CO2 + H+ + Diphosphate  (cytosol)
   Genes: 1154863.3.2001.peg

13. S-adenosylmethione:2-demthylmenaquinone methyltransferase (menaquinone 8) (AMMQT8)
   2-Demethylmenaquinone 8 + S-Adenosyl-L-methionine => S-Adenosyl-L-homocysteine + H+ + Menaquinone 8  (cytosol)

14. 2 succinyl 6 hydroxy 2 4 cyclohexadiene 1 carboxylate synthase (2S6HCC), EC 4.2.99.20, 2.2.1.9
   2-Oxoglutarate + H+ + Isochorismate <=> 2-Succinyl-6-hydroxy-2,4-cyclohexadiene-1-carboxylate + CO2 + Pyruvate  (cytosol)
   MetaNetX MNXR27537

15. O-succinylbenzoate-CoA synthase (SUCBZS), EC 4.2.1.-
   2-Succinyl-6-hydroxy-2,4-cyclohexadiene-1-carboxylate => H2O + o-Succinylbenzoate  (cytosol)
   MetaNetX MNXR4945

16. o-succinylbenzoate-CoA ligase (SUCBZL), EC 6.2.1.26
   ATP + CoA + o-Succinylbenzoate => AMP + Diphosphate + O-Succinylbenzoyl-CoA  (cytosol)
   MetaNetX MNXR4944

17. naphthoate synthase (NPHS), EC 4.1.3.36
   O-Succinylbenzoyl-CoA => CoA + 1,4-Dihydroxy-2-naphthoate  (cytosol)
   MetaNetX MNXR3857

18. isochorismate synthase (ICHORS), EC 5.4.99.6
   chorismate <=> Isochorismate  (cytosol)
   MetaNetX MNXR3070